Pathway: Degradation of aromatic compounds - Aeromonas rivipollensis
KEGG pathway arv01220
Organism: Aeromonas rivipollensis (Prokaryotes > Bacteria > other Gammaproteobacteria > Aeromonas)
Projected from a reference pathway through KEGG orthologs, so not all of it need apply to this organism.
Class: Pathway map

[Reactions]
  Acetaldehyde => Acetyl-CoA. Acetaldehyde + CoA + NAD+ <=> Acetyl-CoA + NADH + H+ (R00228, EC 1.2.1.10). Catalysed by acetaldehyde dehydrogenase / alcohol dehydrogenase: C7N77_16960.
  2-Carboxy-2,5-dihydro-5-oxofuran-2-acetate => 2-Oxo-2,3-dihydrofuran-5-acetate. 2-Carboxy-2,5-dihydro-5-oxofuran-2-acetate <=> 2-Oxo-2,3-dihydrofuran-5-acetate + CO2 (R03470, EC 4.1.1.44). Catalysed by 4-carboxymuconolactone decarboxylase: C7N77_07190.
  Phenol => 4-Hydroxybenzoate. 4-Hydroxybenzoate <=> Phenol + CO2 (R01238, EC 4.1.1.61). Catalysed by flavin prenyltransferase: C7N77_07740.
  1-Hydroxymethylnaphthalene => 1-Naphthaldehyde. 1-Hydroxymethylnaphthalene + NAD+ <=> 1-Naphthaldehyde + NADH + H+ (R06917, EC 1.1.1.1). Catalysed by S-(hydroxymethyl)glutathione dehydrogenase / alcohol dehydrogenase: C7N77_03490; acetaldehyde dehydrogenase / alcohol dehydrogenase: C7N77_16960; alcohol dehydrogenase: C7N77_18540.
  (2-Naphthyl)methanol => 2-Naphthaldehyde. (2-Naphthyl)methanol + NAD+ <=> 2-Naphthaldehyde + NADH + H+ (R06927, EC 1.1.1.1). Catalysed by S-(hydroxymethyl)glutathione dehydrogenase / alcohol dehydrogenase: C7N77_03490; acetaldehyde dehydrogenase / alcohol dehydrogenase: C7N77_16960; alcohol dehydrogenase: C7N77_18540.
